# Valine, leucine and isoleucine degradation - Brucella suis bv. 3
KEGG pathway bsz00280
Organism: Brucella suis bv. 3 (Prokaryotes > Bacteria > Alphaproteobacteria > Brucella)
The steps and any description are KEGG's general ones. This genome's genes are matched to them by orthology.
Class: Metabolism > Amino acid metabolism

[Leucine degradation, leucine => acetoacetate + acetyl-CoA (module M00036, complete in this genome)]
1) L-Leucine <=> 4-Methyl-2-oxopentanoate. L-Leucine + 2-Oxoglutarate <=> 4-Methyl-2-oxopentanoate + L-Glutamate (R01090, EC 2.6.1.42). Catalysed by branched-chain amino acid aminotransferase: DK67_2638.
2) 4-Methyl-2-oxopentanoate + Enzyme N6-(lipoyl)lysine => [Dihydrolipoyllysine-residue (2-methylpropanoyl)transferase] S-(3-methylbutanoyl)dihydrolipoyllysine. 4-Methyl-2-oxopentanoate + Thiamin diphosphate <=> 3-Methyl-1-hydroxybutyl-ThPP + CO2 (R07601, EC 1.2.4.4). Catalysed by 2-oxoisovalerate dehydrogenase E1 component subunit alpha: bkdA1 (DK67_2521); 2-oxoisovalerate dehydrogenase E1 component subunit beta: bkdA2 (DK67_2522); 2-oxoisovalerate dehydrogenase E1 component: DK67_2068, DK67_3029. Then: 3-Methyl-1-hydroxybutyl-ThPP + Enzyme N6-(lipoyl)lysine <=> [Dihydrolipoyllysine-residue (2-methylpropanoyl)transferase] S-(3-methylbutanoyl)dihydrolipoyllysine + Thiamin diphosphate (R07602, EC 1.2.4.4). Catalysed by 2-oxoisovalerate dehydrogenase E1 component subunit alpha: bkdA1; 2-oxoisovalerate dehydrogenase E1 component subunit beta: bkdA2; 2-oxoisovalerate dehydrogenase E1 component: DK67_2068, DK67_3029.
3) [Dihydrolipoyllysine-residue (2-methylpropanoyl)transferase] S-(3-methylbutanoyl)dihydrolipoyllysine => 3-Methylbutanoyl-CoA + Enzyme N6-(dihydrolipoyl)lysine. 3-Methylbutanoyl-CoA + Enzyme N6-(dihydrolipoyl)lysine <=> CoA + [Dihydrolipoyllysine-residue (2-methylpropanoyl)transferase] S-(3-methylbutanoyl)dihydrolipoyllysine (R04097, EC 2.3.1.168). Catalysed by 2-oxoisovalerate dehydrogenase E2 component (dihydrolipoyl transacylase): bkdB (DK67_2523).
4) Enzyme N6-(dihydrolipoyl)lysine => Enzyme N6-(lipoyl)lysine. Enzyme N6-(dihydrolipoyl)lysine + NAD+ <=> Enzyme N6-(lipoyl)lysine + NADH + H+ (R07618, EC 1.8.1.4). Catalysed by dihydrolipoyl dehydrogenase: lpdA (DK67_1162), lpdA (DK67_2525), lpdA (DK67_436).
5) From the product of step 3: 3-Methylbutanoyl-CoA => 3-Methylcrotonyl-CoA. 3-Methylbutanoyl-CoA + FAD <=> 3-Methylcrotonyl-CoA + FADH2 (R04095, EC 1.3.8.4, 1.3.8.7). Catalysed by acyl-CoA dehydrogenase: DK67_2756; isovaleryl-CoA dehydrogenase: DK67_171.
6) 3-Methylcrotonyl-CoA => 3-Methylglutaconyl-CoA. ATP + 3-Methylcrotonyl-CoA + HCO3- <=> ADP + Orthophosphate + 3-Methylglutaconyl-CoA (R04138, EC 6.4.1.4). Catalysed by 3-methylcrotonyl-CoA carboxylase alpha subunit: DK67_173; 3-methylcrotonyl-CoA carboxylase beta subunit: DK67_172.
7) 3-Methylglutaconyl-CoA <=> (S)-3-Hydroxy-3-methylglutaryl-CoA. (S)-3-Hydroxy-3-methylglutaryl-CoA <=> 3-Methylglutaconyl-CoA + H2O (R02085, EC 4.2.1.18). Catalysed by methylglutaconyl-CoA hydratase: DK67_175.
8) (S)-3-Hydroxy-3-methylglutaryl-CoA => Acetoacetate. (S)-3-Hydroxy-3-methylglutaryl-CoA <=> Acetyl-CoA + Acetoacetate (R01360, EC 4.1.3.4). Catalysed by hydroxymethylglutaryl-CoA lyase: DK67_174.

[Propanoyl-CoA metabolism, propanoyl-CoA => succinyl-CoA (module M00741, complete in this genome)]
1) Propanoyl-CoA => (S)-Methylmalonyl-CoA. ATP + Propanoyl-CoA + HCO3- <=> ADP + Orthophosphate + (S)-Methylmalonyl-CoA (R01859, EC 6.4.1.3). Catalysed by propionyl-CoA carboxylase alpha subunit: pccA (DK67_1103); propionyl-CoA carboxylase beta subunit: pccB (DK67_1104).
2) (S)-Methylmalonyl-CoA <=> (R)-Methylmalonyl-CoA. (R)-Methylmalonyl-CoA <=> (S)-Methylmalonyl-CoA (R02765, EC 5.1.99.1). Catalysed by methylmalonyl-CoA/ethylmalonyl-CoA epimerase: mce (DK67_1727).
3) (R)-Methylmalonyl-CoA <=> Succinyl-CoA (R00833, EC 5.4.99.2). Catalysed by methylmalonyl-CoA mutase: DK67_1102.

[Further reactions]
* 3-Methyl-2-oxobutanoic acid + Thiamin diphosphate => 2-Methyl-1-hydroxypropyl-ThPP. 3-Methyl-2-oxobutanoic acid + Thiamin diphosphate <=> 2-Methyl-1-hydroxypropyl-ThPP + CO2 (R07599, EC 1.2.4.4). Catalysed by 2-oxoisovalerate dehydrogenase E1 component subunit alpha: bkdA1; 2-oxoisovalerate dehydrogenase E1 component subunit beta: bkdA2; 2-oxoisovalerate dehydrogenase E1 component: DK67_2068, DK67_3029.
* 2-Methyl-1-hydroxypropyl-ThPP + Enzyme N6-(lipoyl)lysine <=> [Dihydrolipoyllysine-residue (2-methylpropanoyl)transferase] S-(2-methylpropanoyl)dihydrolipoyllysine + Thiamin diphosphate (R07600, EC 1.2.4.4). Catalysed by 2-oxoisovalerate dehydrogenase E1 component subunit alpha: bkdA1; 2-oxoisovalerate dehydrogenase E1 component subunit beta: bkdA2; 2-oxoisovalerate dehydrogenase E1 component: DK67_2068, DK67_3029.
* (S)-3-Methyl-2-oxopentanoic acid + Thiamin diphosphate => 2-Methyl-1-hydroxybutyl-ThPP. (S)-3-Methyl-2-oxopentanoic acid + Thiamin diphosphate <=> 2-Methyl-1-hydroxybutyl-ThPP + CO2 (R07603, EC 1.2.4.4). Catalysed by 2-oxoisovalerate dehydrogenase E1 component subunit alpha: bkdA1; 2-oxoisovalerate dehydrogenase E1 component subunit beta: bkdA2; 2-oxoisovalerate dehydrogenase E1 component: DK67_2068, DK67_3029.
* Enzyme N6-(lipoyl)lysine + 2-Methyl-1-hydroxybutyl-ThPP => [Dihydrolipoyllysine-residue (2-methylpropanoyl)transferase] S-(2-methylbutanoyl)dihydrolipoyllysine + Thiamin diphosphate. 2-Methyl-1-hydroxybutyl-ThPP + Enzyme N6-(lipoyl)lysine <=> [Dihydrolipoyllysine-residue (2-methylpropanoyl)transferase] S-(2-methylbutanoyl)dihydrolipoyllysine + Thiamin diphosphate (R07604, EC 1.2.4.4). Catalysed by 2-oxoisovalerate dehydrogenase E1 component subunit alpha: bkdA1; 2-oxoisovalerate dehydrogenase E1 component subunit beta: bkdA2; 2-oxoisovalerate dehydrogenase E1 component: DK67_2068, DK67_3029.
* [Dihydrolipoyllysine-residue (2-methylpropanoyl)transferase] S-(2-methylbutanoyl)dihydrolipoyllysine => (S)-2-Methylbutanoyl-CoA + Enzyme N6-(dihydrolipoyl)lysine. (S)-2-Methylbutanoyl-CoA + Enzyme N6-(dihydrolipoyl)lysine <=> CoA + [Dihydrolipoyllysine-residue (2-methylpropanoyl)transferase] S-(2-methylbutanoyl)dihydrolipoyllysine (R03174, EC 2.3.1.168). Catalysed by 2-oxoisovalerate dehydrogenase E2 component (dihydrolipoyl transacylase): bkdB.
* (S)-2-Methylbutanoyl-CoA => 2-Methylbut-2-enoyl-CoA. (S)-2-Methylbutanoyl-CoA + Acceptor <=> 2-Methylbut-2-enoyl-CoA + Reduced acceptor (R03172, EC 1.3.8.1, 1.3.8.7). Catalysed by butyryl-CoA dehydrogenase: DK67_2454; acyl-CoA dehydrogenase: DK67_2756.
* 2-Methylbut-2-enoyl-CoA => (2S,3S)-3-Hydroxy-2-methylbutanoyl-CoA. (2S,3S)-3-Hydroxy-2-methylbutanoyl-CoA <=> 2-Methylbut-2-enoyl-CoA + H2O (R04204, EC 4.2.1.17). Catalysed by enoyl-CoA hydratase: DK67_189, DK67_2244, DK67_3031; 3-hydroxyacyl-CoA dehydrogenase / enoyl-CoA hydratase / 3-hydroxybutyryl-CoA epimerase: DK67_2752.
* (2S,3S)-3-Hydroxy-2-methylbutanoyl-CoA <=> 2-Methylacetoacetyl-CoA. (2S,3S)-3-Hydroxy-2-methylbutanoyl-CoA + NAD+ <=> 2-Methylacetoacetyl-CoA + NADH + H+ (R04203, EC 1.1.1.35). Catalysed by 3-hydroxyacyl-CoA dehydrogenase / enoyl-CoA hydratase / 3-hydroxybutyryl-CoA epimerase: DK67_2752.
* Acetyl-CoA <=> Acetoacetyl-CoA. 2 Acetyl-CoA <=> CoA + Acetoacetyl-CoA (R00238, EC 2.3.1.9). Catalysed by acetyl-CoA C-acetyltransferase: DK67_2456, DK67_2753, phbA (DK67_572).
* [Dihydrolipoyllysine-residue (2-methylpropanoyl)transferase] S-(2-methylpropanoyl)dihydrolipoyllysine => 2-Methylpropanoyl-CoA + Enzyme N6-(dihydrolipoyl)lysine. 2-Methylpropanoyl-CoA + Enzyme N6-(dihydrolipoyl)lysine <=> CoA + [Dihydrolipoyllysine-residue (2-methylpropanoyl)transferase] S-(2-methylpropanoyl)dihydrolipoyllysine (R02662, EC 2.3.1.168). Catalysed by 2-oxoisovalerate dehydrogenase E2 component (dihydrolipoyl transacylase): bkdB.
* 2-Methylpropanoyl-CoA => 2-Methylprop-2-enoyl-CoA. 2-Methylpropanoyl-CoA + Acceptor <=> 2-Methylprop-2-enoyl-CoA + Reduced acceptor (R02661, EC 1.3.8.1, 1.3.8.7). Catalysed by butyryl-CoA dehydrogenase: DK67_2454; acyl-CoA dehydrogenase: DK67_2756.
* 2-Methylprop-2-enoyl-CoA => (S)-3-Hydroxyisobutyryl-CoA. 2-Methylprop-2-enoyl-CoA + H2O <=> (S)-3-Hydroxyisobutyryl-CoA (R04224, EC 4.2.1.17). Catalysed by enoyl-CoA hydratase: DK67_189, DK67_2244, DK67_3031; 3-hydroxyacyl-CoA dehydrogenase / enoyl-CoA hydratase / 3-hydroxybutyryl-CoA epimerase: DK67_2752.
* (S)-3-Hydroxyisobutyrate <=> (S)-Methylmalonate semialdehyde. (S)-3-Hydroxyisobutyrate + NAD+ <=> (S)-Methylmalonate semialdehyde + NADH + H+ (R05066, EC 1.1.1.31). Catalysed by 3-hydroxyisobutyrate dehydrogenase: mmsB (DK67_984).
* (S)-Methylmalonate semialdehyde => Methylmalonate. (S)-Methylmalonate semialdehyde + NAD+ + H2O <=> Methylmalonate + NADH + H+ (R03869, EC 1.2.1.3). Catalysed by aldehyde dehydrogenase (NAD+): aldA (DK67_2642), DK67_2965.
* 3-Methylcrotonyl-CoA <=> 3-Hydroxyisovaleryl-CoA. 3-Hydroxyisovaleryl-CoA <=> 3-Methylcrotonyl-CoA + H2O (R04137, EC 4.2.1.17). Catalysed by enoyl-CoA hydratase: DK67_189, DK67_2244, DK67_3031; 3-hydroxyacyl-CoA dehydrogenase / enoyl-CoA hydratase / 3-hydroxybutyryl-CoA epimerase: DK67_2752.
* Acetoacetate => Acetoacetyl-CoA. ATP + Acetoacetate + CoA <=> AMP + Diphosphate + Acetoacetyl-CoA (R01357, EC 6.2.1.16). Catalysed by acetoacetyl-CoA synthetase: DK67_170.
* L-Valine <=> 3-Methyl-2-oxobutanoic acid. L-Valine + 2-Oxoglutarate <=> 3-Methyl-2-oxobutanoic acid + L-Glutamate (R01214, EC 2.6.1.42). Catalysed by branched-chain amino acid aminotransferase: DK67_2638.
* 2-Methyl-3-oxopropanoate => Propanoyl-CoA. 2-Methyl-3-oxopropanoate + CoA + NAD+ <=> Propanoyl-CoA + CO2 + NADH + H+ (R00922, EC 1.2.1.27). Catalysed by malonate-semialdehyde dehydrogenase (acetylating) / methylmalonate-semialdehyde dehydrogenase: mmsA (DK67_519).
* L-Isoleucine <=> (S)-3-Methyl-2-oxopentanoic acid. L-Isoleucine + 2-Oxoglutarate <=> (S)-3-Methyl-2-oxopentanoic acid + L-Glutamate (R02199, EC 2.6.1.42). Catalysed by branched-chain amino acid aminotransferase: DK67_2638.
* L-3-Aminoisobutanoate <=> (S)-Methylmalonate semialdehyde. L-Alanine + (S)-Methylmalonate semialdehyde <=> Pyruvate + L-3-Aminoisobutanoate (R04187, EC 2.6.1.18). Catalysed by beta-alanine--pyruvate transaminase: DK67_2879.

[Modules complete in this genome]
* Leucine degradation, leucine => acetoacetate + acetyl-CoA (M00036)
* Propanoyl-CoA metabolism, propanoyl-CoA => succinyl-CoA (M00741)
